One subsystem of GCA_000020225.1 (dienerlab/2026_strain_course), a genome-scale metabolic model of an organism or community that the file does not name: 3 reactions and 4 genes.

reaction | equation | compartment | EC | gene rule | PMID
O-acetyl-L-homoserine:methanethiol 3-amino-3-carboxypropyltransferase | MTTL + O-Acetyl-L-homoserine -> H+ + L-Methionine + Acetate | cytosol | 2.5.1.49 | CP001071_1_2020 or CP001071_1_795 | -
O-acetyl-L-homoserine:hydrogen sulfide S-(3-amino-3-carboxypropyl)transferase | O-Acetyl-L-homoserine + H2S -> Homocysteine + Acetate | cytosol | 2.5.1.49 | CP001071_1_2020 or CP001071_1_795 | -
O3-acetyl-L-serine:thiosulfate 2-amino-2-carboxyethyltransferase (reducing, L-cysteine-forming) | O-Acetyl-L-serine + H2S2O3 + trdrd -> H+ + Acetate + L-Cysteine + Sulfite + trdox | cytosol | 2.5.1.49 | CP001071_1_1303 or CP001071_1_2020 or CP001071_1_2021 or CP001071_1_795 | -

Subsystem: L-homocysteine biosynthesis